KBase model GCF_000269985.1: Tyrosine metabolism
Organism: Kitasatospora setae KM-6054
4 reactions and 4 genes.
The model file names no subsystems; reactions are grouped by the subsystem or pathway that their identifiers have in BiGG, VMH, KEGG or MetaCyc, so a group may be only a fragment of its pathway.

reaction | equation | compartment | EC | gene rule | PMID
5-Carboxymethyl-2-hydroxymuconate delta2,delta4-2-oxo,delta3-isomerase | 5-Carboxymethyl-2-hydroxymuconate <-> 5-Carboxy-2-oxohept-3-enedioate | cytosol | 5.3.3.10 | KSE_RS25360 | -
5-Oxopent-3-ene-1,2,5-tricarboxylate carboxy-lyase | H+ + 5-Carboxy-2-oxohept-3-enedioate -> CO2 + 2-Hydroxyhepta-2,4-dienedioate | cytosol | 4.1.1.68 | KSE_RS24625 | -
rxn02885 | 2-Hydroxyhepta-2,4-dienedioate -> 2-Oxohept-3-enedioate | cytosol | 5.3.2.M1, 5.3.3.- | KSE_RS24625 | -
L-tyrosine carboxy-lyase (tyramine-forming) | H+ + L-Tyrosine -> CO2 + Tyramine | cytosol | 4.1.1.25, 4.1.1.28 | KSE_RS04070 and KSE_RS10835 | -

Genes: KSE_RS24625, KSE_RS25360, KSE_RS04070, KSE_RS10835